Organism: Prevotella disiens FB035-09AN
Category: Metabolite Pathway / Metabolic
Propagated by homology from SMP0653518

Summary
The metabolism of 1-Acyl-sn-glycero-3-phosphoethanolamine compounds represents a tightly coordinated sequence of biosynthetic and degradative processes that connect lipid metabolism with central carbon pathways such as glycolysis. The pathway typically begins with the formation of glycerol 3-phosphate, generated through the NADPH-dependent reduction of dihydroxyacetone phosphate (DHAP) by glycerol-3-phosphate dehydrogenase, linking the lipid pathway to glycolytic intermediates. This glycerol 3-phosphate then serves as a foundational scaffold for phospholipid biosynthesis. In the first acylation step, glycerol-3-phosphate acyltransferase transfers an acyl group from a corresponding acyl-CoA (such as lauroyl-, myristoyl-, or palmitoyl-CoA) to the sn-1 position, producing a lysophosphatidic acid (LysoPA) species. A second acyl chain, typically unsaturated, is added at the sn-2 position by 1-acylglycerol-3-phosphate O-acyltransferase, forming a fully acylated phosphatidic acid (PA). This PA is then activated by CDP-diglyceride synthetase using cytidine triphosphate (CTP) to yield CDP-diacylglycerol (CDP-DG), a key intermediate in the biosynthesis of phospholipids. Through the action of phosphatidylserine synthase, L-serine is incorporated to form phosphatidylserine (PS), which is subsequently decarboxylated by phosphatidylserine decarboxylase to produce phosphatidylethanolamine (PE). This PE can then undergo N-acylation of its ethanolamine headgroup, catalyzed by phospholipase A1, which transfers an additional acyl group (often saturated) from an acyl-CoA to form 1-Acyl-sn-glycero-3-phosphoethanolamine (N-acyl-PE). At this point, the N-acyl-PE molecule may function as a membrane-associated signaling or structural lipid. However, it can also be routed back into central metabolism. Glycerophosphoryl diester phosphodiesterase hydrolyzes the compound to yield 1-acyl-sn-glycerol 3-phosphate, ethanolamine, and a proton. The liberated ethanolamine is further catabolized by ethanolamine ammonia-lyase, which converts it into acetaldehyde and ammonia. Acetaldehyde is then oxidized by acetaldehyde dehydrogenase in the presence of NAD⁺ and Coenzyme A to form acetyl-CoA, a core metabolic intermediate that feeds directly into the TCA cycle or glycolysis via the acetyl-CoA.

Pathway: 2-Acyl-sn-glycero-3-phosphoethanolamine (N-C16:0) metabolism (SMP0692676)